One subsystem of 1224745.3 (emmamglass/PATHGENN), a genome-scale metabolic model of Clostridioides difficile BJ08: 3 reactions and 3 genes.
The model file names no subsystems; reactions are grouped by the subsystem or pathway that their identifiers have in BiGG, VMH, KEGG or MetaCyc, so a group may be only a fragment of its pathway.
The model names genes by KEGG entries, such as dga:DEGR_01000. These are probably homologs, not this organism's own genes.

1. Biotin:CoA ligase (AMP-forming), EC 6.2.1.11, 6.3.4.10, 6.3.4.11
   BIOT + ATP → Biotinyl-5-AMP + PPi  (cytosol)
   Genes: dga:DEGR_01000 or cdf:CD630_35580

2. Biotinyl-5'-AMP:apo-[carboxylase] ligase (AMP-forming), EC 6.3.4.10, 6.3.4.11, 6.3.4.15
   Apo-[carboxylase] + Biotinyl-5-AMP ⇌ Holo-[carboxylase] + AMP + 2 H+  (cytosol)
   Genes: dga:DEGR_01000 or cdf:CD630_35580

3. 7,8-Diaminononanoate:carbon-dioxide cyclo-ligase, EC 6.3.3.3
   7-8-Diaminononanoate + ATP + CO2 → Dethiobiotin + ADP + Phosphate + 3 H+  (cytosol)
   Genes: sgl:SG1466

Genes: dga:DEGR_01000, cdf:CD630_35580, sgl:SG1466

Subsystem: Biotin metabolism